One subsystem of Path2Models BMID000000141568, a genome-scale metabolic model of Gluconacetobacter diazotrophicus (strain ATCC 49037 / DSM 5601 / PAl5): 33 reactions and 62 genes.
The model assigns no subsystems; reactions are grouped by the KEGG pathway of their KEGG reaction, so a group may be only a fragment of its pathway. Arrows are two-way because the pipeline did not curate directions.

- ATP + L-aspartate(1-) <=> 4-phosphonato-L-aspartic acid(2-) + ADP in the intracellular. ATP:L-aspartate 4-phosphotransferase (EC 2.7.2.4), encoded by GDI_1909 or MetaCyc_GJPS_1946_MONOMER.
- H(+) + 4-phosphonato-L-aspartic acid(2-) + NADPH <=> L-aspartate 4-semialdehyde + NADP(+) + phosphate in the intracellular. L-Aspartate-4-semialdehyde:NADP+ oxidoreductase (phosphorylating) (EC 1.2.1.11), encoded by GDI_1407 or MetaCyc_GJPS_1430_MONOMER.
- H(+) + NADH(2-) + L-aspartate 4-semialdehyde <=> L-homoserine zwitterion + NAD(+) in the intracellular. L-Homoserine:NAD+ oxidoreductase (EC 1.1.1.3), encoded by GDI_1033.
- H(+) + O-phosphonato-L-homoserine(2-) + ADP <=> ATP + L-homoserine zwitterion in the intracellular. ATP:L-homoserine O-phosphotransferase (EC 2.7.1.39), encoded by GDI_3101 or MetaCyc_GJPS_3155_MONOMER.
- H(+) + L-aspartate 4-semialdehyde + NADPH <=> L-homoserine zwitterion + NADP(+) in the intracellular. L-homoserine:NADP+ oxidoreductase (EC 1.1.1.3), encoded by GDI_1033 or MetaCyc_GJPS_1051_MONOMER.
- H(+) + 3-hydroxypyruvate + NADPH <=> D-glycerate + NADP(+) in the intracellular. D-Glycerate:NADP+ 2-oxidoreductase (EC 1.1.1.79, 1.1.1.81, 1.1.1.92), encoded by GDI_0416 or GDI_1473.
- H(+) + 3-phospho-D-glycerate + ADP <=> D-glycerate + ATP in the intracellular. ATP:(R)-glycerate 3-phosphotransferase (EC 2.7.1.31), encoded by GDI_0625 or MetaCyc_GJPS_632_MONOMER.
- H(+) + NADH(2-) + 3-hydroxypyruvate <=> D-glycerate + NAD(+) in the intracellular. D-Glycerate:NAD+ 2-oxidoreductase (EC 1.1.1.26, 1.1.1.29, 1.1.1.79, 1.1.1.81), encoded by GDI_0416 or GDI_1473.
- H(+) + 2-phospho-D-glycerate + ADP <=> D-glycerate + ATP in the intracellular. ATP:(R)-glycerate 2-phosphotransferase (EC 2.7.1.165, 2.7.1.31), encoded by MetaCyc_GJPS_632_MONOMER.
- H(+) + NADH(2-) + 3-phospho-hydroxypyruvate <=> 3-phospho-D-glycerate + NAD(+) in the intracellular. 3-Phospho-D-glycerate:NAD+ 2-oxidoreductase (EC 1.1.1.95), encoded by GDI_0211 or GDI_1874 or MetaCyc_GJPS_218_MONOMER or MetaCyc_GJPS_1497_MONOMER or MetaCyc_GJPS_1910_MONOMER.
- 3-phospho-D-glycerate <=> 2-phospho-D-glycerate in the intracellular. 2-Phospho-D-glycerate 2,3-phosphomutase (EC 5.4.2.1, 5.4.2.4), encoded by GDI_0934 or GDI_3347 or MetaCyc_GJPS_36_MONOMER or MetaCyc_GJPS_670_MONOMER or MetaCyc_GJPS_946_MONOMER or MetaCyc_GJPS_1865_MONOMER or MetaCyc_GJPS_3406_MONOMER.
- H(+) + NADH(2-) + lipoylprotein <=> dihydrolipoylprotein + NAD(+) in the intracellular. dihydrolipoylprotein:NAD+ oxidoreductase (EC 1.8.1.4), encoded by GDI_1418 or GDI_1942.
- NH4(+) + dihydrolipoylprotein + (6R)-5,10-methylenetetrahydrofolate <=> (6S)-5,6,7,8-tetrahydrofolate + S(8)-aminomethyldihydrolipoylprotein in the intracellular. S-aminomethyldihydrolipoylprotein:(6S)-tetrahydrofolate aminomethyltransferase (ammonia-forming) (EC 2.1.2.10), encoded by GDI_2317 or GDI_3012.
- CO(2) + S(8)-aminomethyldihydrolipoylprotein <=> glycine + lipoylprotein in the intracellular. glycine:lipoylprotein oxidoreductase (decarboxylating and acceptor-aminomethylating) (EC 1.4.4.2), encoded by GDI_2315.
- glycine + acetaldehyde <=> L-allothreonine zwitterion in the intracellular. L-Allothreonine acetaldehyde-lyase (EC 4.1.2.48, 4.1.2.49, 4.1.2.5), encoded by GDI_1304 or GDI_2428 or MetaCyc_GJPS_2469_MONOMER.
- (6R)-5,10-methylenetetrahydrofolate + H2O + glycine <=> L-serine + (6S)-5,6,7,8-tetrahydrofolate in the intracellular. 5,10-Methylenetetrahydrofolate:glycine hydroxymethyltransferase (EC 2.1.2.1), encoded by GDI_3012 or GDI_2317 or MetaCyc_GJPS_1326_MONOMER or MetaCyc_GJPS_3062_MONOMER.
- H2O + O-phospho-L-serine <=> L-serine + phosphate in the intracellular. O-phospho-L-serine phosphohydrolase (EC 3.1.3.2, 3.1.3.26, 3.1.3.3, 3.1.3.8), encoded by GDI_0020 or MetaCyc_GJPS_20_MONOMER.
- NH4(+) + pyruvate <=> L-serine in the intracellular. L-serine ammonia-lyase (EC 4.2.1.13, 4.3.1.15, 4.3.1.17, 4.3.1.19), encoded by GDI_1497 or GDI_3341 or MetaCyc_GJPS_1521_MONOMER.
- H(+) + CMP + 3-sn-phosphatidyl-L-serine <=> a CDP-diacylglycerol + L-serine in the intracellular. CDP-diacylglycerol:L-serine 3-phosphatidyltransferase (EC 2.7.8.8), encoded by GDI_3309 or MetaCyc_GJPS_637_MONOMER or MetaCyc_GJPS_3368_MONOMER.
- H2O + D-glyceraldehyde 3-phosphate + L-tryptophan zwitterion <=> L-serine + (1S,2R)-1-C-(indol-3-yl)glycerol 3-phosphate(2-) in the intracellular. L-serine hydro-lyase [adding 1-C-(indol-3-yl)glycerol 3-phosphate; L-tryptophan and glyceraldehyde-3-phosphate-forming] (EC 4.2.1.20), encoded by GDI_1254 or GDI_1255 or MetaCyc_GJPS_1277_MONOMER.
- L-serine + glyoxylate <=> glycine + 3-hydroxypyruvate in the intracellular. L-Serine:glyoxylate aminotransferase (EC 2.6.1.45), encoded by GDI_3012 or MetaCyc_GJPS_2031_MONOMER.
- glycine + acetaldehyde <=> L-threonine zwitterion in the intracellular. L-threonine acetaldehyde-lyase (glycine-forming) (EC 4.1.2.48, 4.1.2.5), encoded by GDI_1304 or GDI_2428 or MetaCyc_GJPS_1326_MONOMER or MetaCyc_GJPS_2469_MONOMER.
- NH4(+) + 2-oxobutanoate <=> L-threonine zwitterion in the intracellular. L-threonine ammonia-lyase (2-oxobutanoate-forming) (EC 4.3.1.19), encoded by GDI_3341 or MetaCyc_GJPS_1521_MONOMER or MetaCyc_GJPS_3400_MONOMER.
- O-phosphonato-L-homoserine(2-) + H2O <=> L-threonine zwitterion + phosphate in the intracellular. O-phospho-L-homoserine phosphate-lyase (adding water;L-threonine-forming) (EC 4.2.3.1, 4.2.99.2), encoded by GDI_2088 or MetaCyc_GJPS_2125_MONOMER.
- 2 H(+) + NADH(2-) + L-2-amino-3-oxobutanoate <=> L-threonine zwitterion + NAD(+) in the intracellular. L-threonine:NAD+ oxidoreductase (EC 1.1.1.103), encoded by MetaCyc_GJPS_1551_MONOMER.
- H(+) + glycine + succinyl-CoA(5-) <=> CoA + CO(2) + 5-aminolevulinate in the intracellular. succinyl-CoA:glycine C-succinyltransferase (decarboxylating) (EC 2.3.1.37), encoded by GDI_2299.
- H(+) + CoA + L-2-amino-3-oxobutanoate <=> acetyl-CoA(4-) + glycine in the intracellular. Acetyl-CoA:glycine C-acetyltransferase (EC 2.3.1.29, 2.3.1.37), encoded by MetaCyc_GJPS_2438_MONOMER or MetaCyc_GJPS_2975_MONOMER.
- pyruvate + L-serine <=> L-alanine zwitterion + 3-hydroxypyruvate in the intracellular. L-Serine:pyruvate aminotransferase (EC 2.6.1.51), encoded by MetaCyc_GJPS_2031_MONOMER or MetaCyc_GJPS_2742_MONOMER.
- H2O + L-cystathionine dizwitterion <=> homocysteine zwitterion + L-serine in the intracellular. L-serine hydro-lyase (adding homocysteine; L-cystathionine-forming) (EC 4.2.1.22), encoded by MetaCyc_GJPS_747_MONOMER or MetaCyc_GJPS_1504_MONOMER or MetaCyc_GJPS_2499_MONOMER.
- homocysteine zwitterion + betaine <=> N,N-dimethylglycine zwitterion + L-methionine zwitterion in the intracellular. Trimethylaminoacetate:L-homosysteine S-methyltransferase (EC 2.1.1.5), encoded by GDI_2572 or GDI_3502.
- 2-oxoglutarate + O-phospho-L-serine <=> 3-phospho-hydroxypyruvate + L-glutamate in the intracellular. 3-Phosphoserine:2-oxoglutarate aminotransferase (EC 2.6.1.52), encoded by GDI_2257 or MetaCyc_GJPS_2296_MONOMER.
- H2O + L-cystathionine dizwitterion <=> NH4(+) + 2-oxobutanoate + L-cysteine zwitterion in the intracellular. L-cystathionine cysteine-lyase (deaminating; 2-oxobutanoate-forming) (EC 4.4.1.1), encoded by MetaCyc_GJPS_1504_MONOMER.
- NH4(+) + hydrogen peroxide + methylglyoxal <=> ammonioacetone + H2O + dioxygen in the intracellular. aminoacetone:oxygen oxidoreductase(deaminating) (EC 1.4.3.21, 1.4.3.4), encoded by GDI_2456.

Genes: GDI_0934, GDI_3347, MetaCyc_GJPS_36_MONOMER, MetaCyc_GJPS_670_MONOMER, MetaCyc_GJPS_946_MONOMER, MetaCyc_GJPS_1865_MONOMER, MetaCyc_GJPS_3406_MONOMER, GDI_0625, MetaCyc_GJPS_632_MONOMER, GDI_0211, GDI_1874, MetaCyc_GJPS_218_MONOMER, MetaCyc_GJPS_1497_MONOMER, MetaCyc_GJPS_1910_MONOMER, GDI_1304, GDI_2428, MetaCyc_GJPS_2469_MONOMER, GDI_1909, MetaCyc_GJPS_1946_MONOMER, GDI_2257, MetaCyc_GJPS_2296_MONOMER, GDI_0020, MetaCyc_GJPS_20_MONOMER, GDI_3012, GDI_2317, MetaCyc_GJPS_1326_MONOMER, MetaCyc_GJPS_3062_MONOMER, GDI_3341, MetaCyc_GJPS_1521_MONOMER, MetaCyc_GJPS_3400_MONOMER, GDI_2088, MetaCyc_GJPS_2125_MONOMER, GDI_1407, MetaCyc_GJPS_1430_MONOMER, GDI_1497, GDI_3101, MetaCyc_GJPS_3155_MONOMER, GDI_2315, GDI_2299, GDI_1033, MetaCyc_GJPS_1051_MONOMER, GDI_2456, GDI_0416, GDI_1473, GDI_1418, GDI_1942, GDI_3309, MetaCyc_GJPS_637_MONOMER, MetaCyc_GJPS_3368_MONOMER, GDI_1254, GDI_1255, MetaCyc_GJPS_1277_MONOMER, GDI_2572, GDI_3502, MetaCyc_GJPS_2031_MONOMER, MetaCyc_GJPS_2742_MONOMER, MetaCyc_GJPS_2438_MONOMER, MetaCyc_GJPS_2975_MONOMER, MetaCyc_GJPS_747_MONOMER, MetaCyc_GJPS_1504_MONOMER, MetaCyc_GJPS_2499_MONOMER, MetaCyc_GJPS_1551_MONOMER

Subsystem: Glycine, serine and threonine metabolism